One subsystem of L_lactis_310 (DriesClose/Validation-PaRMMoSaHN), a genome-scale metabolic model of an organism or community that the file does not name: 20 reactions and 3 genes.

- CoA + 3-Oxoadipyl-CoA -> Acetyl-CoA + Succinyl-CoA in the cytosol. Succinyl-CoA:acetyl-CoA C-acyltransferase (EC 2.3.1.9, 2.3.1.16), encoded by MAHDIM_08525 or MAHDIM_10125.
- Acetyl-CoA + Propionyl-CoA <-> CoA + 2-Methylacetoacetyl-CoA in the cytosol. acetyl-CoA:propanoyl-CoA 2-C-acetyltransferase (EC 2.3.1.9, 2.3.1.16), encoded by MAHDIM_08525 or MAHDIM_10125.
- Acetyl-CoA + Butyryl-CoA <-> CoA + 3-Oxohexanoyl-CoA in the cytosol. butanoyl-CoA:acetyl-CoA C-butanoyltransferase (EC 2.3.1.9, 2.3.1.16), encoded by MAHDIM_08525 or MAHDIM_10125.
- Acetyl-CoA + Octanoyl-CoA <-> CoA + 3-Oxodecanoyl-CoA in the cytosol. Octanoyl-CoA:acetyl-CoA C-acyltransferase (EC 2.3.1.9, 2.3.1.16), encoded by MAHDIM_08525 or MAHDIM_10125.
- Acetyl-CoA + Myristoyl-CoA <-> CoA + 3-Oxopalmitoyl-CoA in the cytosol. myristoyl-CoA:acetylCoA C-myristoyltransferase (EC 2.3.1.9, 2.3.1.16), encoded by MAHDIM_08525 or MAHDIM_10125.
- Acetyl-CoA + Decanoyl-CoA <-> CoA + 3-Oxododecanoyl-CoA in the cytosol. Decanoyl-CoA:acetyl-CoA C-acyltransferase (EC 2.3.1.9, 2.3.1.16), encoded by MAHDIM_08525 or MAHDIM_10125.
- Acetyl-CoA + Hexanoyl-CoA <-> CoA + 3-Oxooctanoyl-CoA in the cytosol. Hexanoyl-CoA:acetyl-CoA C-acyltransferase (EC 2.3.1.9, 2.3.1.16), encoded by MAHDIM_08525 or MAHDIM_10125.
- CoA + Benzoyl acetyl-CoA <-> H+ + Acetyl-CoA + Benzoyl-CoA in the cytosol. rxn03796 (EC 2.3.1.9, 2.3.1.16), encoded by MAHDIM_08525 or MAHDIM_10125.
- Acetyl-CoA + Acyl-CoA <-> CoA + 3-Oxoacyl-CoA in the cytosol. Acyl-CoA:acetyl-CoA C-acyltransferase (EC 2.3.1.9, 2.3.1.16), encoded by MAHDIM_08525 or MAHDIM_10125.
- Acetyl-CoA + Lauroyl-CoA <-> CoA + 3-Oxotetradecanoyl-CoA in the cytosol. Lauroyl-CoA:acetyl-CoA C-acyltransferase (EC 2.3.1.9, 2.3.1.16), encoded by MAHDIM_08525 or MAHDIM_10125.
- Acetyl-CoA + OPC6-CoA <-> CoA + 3-Oxo-OPC8-CoA in the cytosol. rxn07681 (EC 2.3.1.9, 2.3.1.16), encoded by MAHDIM_08525 or MAHDIM_10125.
- Acetyl-CoA + OPC4-CoA <-> CoA + 3-Oxo-OPC6-CoA in the cytosol. rxn07685 (EC 2.3.1.9, 2.3.1.16), encoded by MAHDIM_08525 or MAHDIM_10125.
- Acetyl-CoA + (+)-7-Isojasmonic acid CoA <-> CoA + 3-Oxo-OPC4-CoA in the cytosol. rxn07689 (EC 2.3.1.9, 2.3.1.16), encoded by MAHDIM_08525 or MAHDIM_10125.
- Acetyl-CoA + (4Z,7Z,10Z,13Z,16Z,19Z)-Docosahexaenoyl-CoA <-> CoA + (6Z,9Z,12Z,15Z,18Z,21Z)-3-Oxotetracosahexa-6,9,12,15,18,21-enoyl-CoA in the cytosol. rxn07727 (EC 2.3.1.9, 2.3.1.16), encoded by MAHDIM_08525 or MAHDIM_10125.
- Acetyl-CoA + (4Z,7Z,10Z,13Z,16Z)-Docosapentaenoyl-CoA <-> CoA + (6Z,9Z,12Z,15Z,18Z)-3-Oxotetracosapenta-6,9,12,15,18-enoyl-CoA in the cytosol. rxn07743 (EC 2.3.1.9, 2.3.1.16), encoded by MAHDIM_08525 or MAHDIM_10125.
- CoA + 7-Methyl-3-oxo-6-octenoyl-CoA <-> Acetyl-CoA + 5-Methylhex-4-enoyl-CoA in the cytosol. 7-methyl-3-oxo-6-octenoyl-CoA:acetyl-CoA C-acyltransferase (EC 2.3.1.9, 2.3.1.16), encoded by MAHDIM_08525 or MAHDIM_10125.
- CoA + 5-Methyl-3-oxo-4-hexenoyl-CoA <-> H+ + Acetyl-CoA + Dimethylacryloyl-CoA in the cytosol. 3-methylcrotonyl-CoA:acetyl-CoA C-acyltransferase (EC 2.3.1.9, 2.3.1.16), encoded by MAHDIM_08525 or MAHDIM_10125.
- CoA + 3alpha,7alpha-Dihydroxy-5beta-24-oxocholestanoyl-CoA -> Propionyl-CoA + Chenodeoxyglycocholoyl-CoA in the cytosol. acetyl-CoA C-acyltransferase, putative / 3-ketoacyl-CoA thiolase, putative (EC 2.3.1.9, 2.3.1.16), encoded by MAHDIM_08525 or MAHDIM_10125.
- CoA + 3-Oxostearoyl-CoA -> H+ + Acetyl-CoA + Palmitoyl-CoA in the cytosol. 3-ketoacyl-CoA thiolase (EC 2.3.1.9, 2.3.1.16), encoded by MAHDIM_08525 or MAHDIM_10125.
- NAD + (2R)-3-hydroxy-2-methylpropanoate <-> H+ + NADH + (2S)-2-methyl-3-oxopropanoate in the cytosol. 3-Hydroxy-2-methylpropanoate:NAD+ oxidoreductase (EC 1.1.1.31), encoded by MAHDIM_12565.

Genes: MAHDIM_08525, MAHDIM_10125, MAHDIM_12565

Subsystem: fatty acid beta-oxidation I